iMA1267 (SBGlab/SBG_GEMs): Tyrosine, Tryptophan, and Phenylalanine Metabolism
Organism: an organism or community that the file does not name
18 reactions and 18 genes.
The model file names no subsystems; reactions are grouped by the subsystem or pathway that their identifiers have in BiGG, VMH, KEGG or MetaCyc, so a group may be only a fragment of its pathway.

- D Erythrose 4 phosphate + H2O + Phosphoenolpyruvate => 2 Dehydro 3 deoxy D arabino heptonate 7 phosphate + Phosphate in the cytosol. 3 deoxy D arabino heptulosonate 7 phosphate synthetase (EC 2.5.1.54), encoded by ORM45725.1 [ORM45725_._1] or ORM46964.1 [ORM46964_._1] or ORM46983.1 [ORM46983_._1].
- 2 Dehydro 3 deoxy D arabino heptonate 7 phosphate => 3 Dehydroquinate + Phosphate in the cytosol. 3 dehydroquinate synthase (EC 4.2.3.4), encoded by ORM48212.1 [ORM48212_._1].
- 2 Oxoglutarate + L Phenylalanine <=> L Glutamate + Phenylpyruvate in the cytosol. phenylalanine transaminase (EC 2.6.1.1, 2.6.1.5, 2.6.1.57), encoded by ORM49909.1 [ORM49909_._1].
- 2 Oxoglutarate + L Tyrosine <=> 3 4 Hydroxyphenyl pyruvate + L Glutamate in the cytosol. tyrosine transaminase (EC 2.6.1.1, 2.6.1.5, 2.6.1.57), encoded by ORM49909.1 [ORM49909_._1].
- 3 Dehydroshikimate + H + Nicotinamide adenine dinucleotide phosphate reduced <=> NADP+ + Shikimate in the cytosol. shikimate dehydrogenase (EC 1.1.1.25, 1.1.1.282), encoded by ORM47945.1 [ORM47945_._1] or ORM47277.1 [ORM47277_._1].
- ATP + Shikimate => ADP + H + Shikimate 5 phosphate in the cytosol. shikimate kinase (EC 2.7.1.71), encoded by ORM48213.1 [ORM48213_._1].
- Phosphoenolpyruvate + Shikimate 5 phosphate <=> 5 O 1 Carboxyvinyl 3 phosphoshikimate + Phosphate in the cytosol. 3 phosphoshikimate 1 carboxyvinyltransferase (EC 2.5.1.19), encoded by ORM46922.1 [ORM46922_._1].
- 5 O 1 Carboxyvinyl 3 phosphoshikimate => chorismate + Phosphate in the cytosol. chorismate synthase (EC 4.2.3.5), encoded by ORM46883.1 [ORM46883_._1].
- chorismate + L Glutamine => Anthranilate + L Glutamate + H + Pyruvate in the cytosol. anthranilate synthase (EC 4.1.3.27), encoded by ORM47844.1 [ORM47844_._1] and ORM49515.1 [ORM49515_._1].
- Anthranilate + 5 Phospho alpha D ribose 1 diphosphate => Diphosphate + N 5 Phospho D ribosyl anthranilate in the cytosol. anthranilate phosphoribosyltransferase (EC 2.4.2.18), encoded by ORM49516.1 [ORM49516_._1].
- N 5 Phospho D ribosyl anthranilate => 1 2 Carboxyphenylamino 1 deoxy D ribulose 5 phosphate in the cytosol. phosphoribosylanthranilate isomerase irreversible (EC 5.3.1.24), encoded by ORM49886.1 [ORM49886_._1].
- 1 2 Carboxyphenylamino 1 deoxy D ribulose 5 phosphate + H => C 3 Indolyl glycerol 3 phosphate + CO2 + H2O in the cytosol. indole 3 glycerol phosphate synthase (EC 4.1.1.48), encoded by ORM49517.1 [ORM49517_._1].
- C 3 Indolyl glycerol 3 phosphate + L Serine => Glyceraldehyde 3 phosphate + H2O + L Tryptophan in the cytosol. tryptophan synthase indoleglycerol phosphate (EC 4.2.1.20), encoded by ORM47937.1 [ORM47937_._1] and ORM47936.1 [ORM47936_._1].
- C 3 Indolyl glycerol 3 phosphate => Glyceraldehyde 3 phosphate + Indole in the cytosol. tryptophan synthase indoleglycerol phosphate (EC 4.1.2.8, 4.2.1.20), encoded by ORM47937.1 [ORM47937_._1] and ORM47936.1 [ORM47936_._1].
- Indole + L Serine => H2O + L Tryptophan in the cytosol. tryptophan synthase indole (EC 4.2.1.122, 4.2.1.20), encoded by ORM47937.1 [ORM47937_._1] and ORM47936.1 [ORM47936_._1].
- chorismate => Prephenate in the cytosol. chorismate mutase (EC 5.4.99.5), encoded by ORM46920.1 [ORM46920_._1].
- NAD+ + Prephenate => 3 4 Hydroxyphenyl pyruvate + CO2 + Nicotinamide adenine dinucleotide reduced in the cytosol. prephenate dehydrogenase (EC 1.3.1.12), encoded by ORM46922.1 [ORM46922_._1].
- H + Prephenate => CO2 + H2O + Phenylpyruvate in the cytosol. prephenate dehydratase (EC 4.2.1.51, 4.2.1.91), encoded by ORM46920.1 [ORM46920_._1].

Genes: ORM49516.1, ORM47844.1, ORM49515.1, ORM46920.1, ORM46883.1, ORM45725.1, ORM46964.1, ORM46983.1, ORM48212.1, ORM49517.1, ORM49909.1, ORM46922.1, ORM49886.1, ORM47945.1, ORM47277.1, ORM48213.1, ORM47937.1, ORM47936.1